Staphylococcus_intermedius_ATCC_27335 (opencobra/cobratoolbox): Glutathione metabolism
Organism: Staphylococcus intermedius
4 reactions and 4 genes.

1. alanyl aminopeptidase (cys-gly) (AMPTASECG), EC 3.4.11.1, 3.4.11.2, 3.4.11.23
   H2O + L-cysteinylglycine -> Glycine + L-cysteine  (cytosol)
   Genes: g.31991.CDS.1557 or g.31991.CDS.833

2. Gamma-glutamylcysteine synthetase (GLUCYS), EC 6.3.2.2
   L-glutamate(1-) + ATP + L-cysteine -> H+ + ADP + phosphate + gamma-L-Glutamyl-L-cysteine  (cytosol)
   Genes: g.31991.CDS.407

3. glutathione synthetase (GTHS), EC 6.3.2.3
   ATP + Glycine + gamma-L-Glutamyl-L-cysteine -> H+ + ADP + phosphate + Reduced glutathione  (cytosol)
   Genes: g.31991.CDS.407

4. glutathione disulfide reductase (GTHRD)
   NADP+ + 2 Reduced glutathione <-> H+ + NADPH + Oxidized glutathione  (cytosol)
   Genes: g.31991.CDS.403

Genes: g.31991.CDS.1557, g.31991.CDS.833, g.31991.CDS.407, g.31991.CDS.403